Glycine, serine and threonine metabolism in Bacteriovorax marinus (strain ATCC BAA-682 / DSM 15412 / SJ)
Subsystem of Path2Models BMID000000140756, a genome-scale metabolic model of Bacteriovorax marinus (strain ATCC BAA-682 / DSM 15412 / SJ). It holds 27 reactions and 34 genes.
The model assigns no subsystems; reactions are grouped by the KEGG pathway of their KEGG reaction, so a group may be only a fragment of its pathway. Arrows are two-way because the pipeline did not curate directions.

1. L-serine hydro-lyase (adding homocysteine; L-cystathionine-forming), EC 4.2.1.22
   H2O + L-cystathionine dizwitterion <-> homocysteine zwitterion + L-serine  (intracellular)
   Genes: BMS_3011 or MetaCyc_GJBX_2862_MONOMER
   KEGG R01290

2. Trimethylaminoacetate:L-homosysteine S-methyltransferase, EC 2.1.1.5
   homocysteine zwitterion + betaine <-> N,N-dimethylglycine zwitterion + L-methionine zwitterion  (intracellular)
   Genes: BMS_0311
   KEGG R02821

3. O-phospho-L-serine phosphohydrolase, EC 3.1.3.2, 3.1.3.26, 3.1.3.3, 3.1.3.8
   H2O + O-phospho-L-serine <-> L-serine + phosphate  (intracellular)
   Genes: BMS_1543 or MetaCyc_GJBX_1472_MONOMER
   KEGG R00582

4. 5,10-Methylenetetrahydrofolate:glycine hydroxymethyltransferase, EC 2.1.2.1
   (6R)-5,10-methylenetetrahydrofolate + H2O + glycine <-> L-serine + (6S)-5,6,7,8-tetrahydrofolate  (intracellular)
   Genes: BMS_2795 or BMS_3344 or MetaCyc_GJBX_2658_MONOMER
   KEGG R00945

5. L-serine ammonia-lyase, EC 4.2.1.13, 4.3.1.15, 4.3.1.17, 4.3.1.19
   NH4(+) + pyruvate <-> L-serine  (intracellular)
   Genes: BMS_0961
   KEGG R00220

6. CDP-diacylglycerol:L-serine 3-phosphatidyltransferase, EC 2.7.8.8
   H(+) + CMP + 3-sn-phosphatidyl-L-serine <-> a CDP-diacylglycerol + L-serine  (intracellular)
   Genes: BMS_0238 or MetaCyc_GJBX_236_MONOMER
   KEGG R01800

7. L-serine hydro-lyase (adding hydrogen sulfide, L-cysteine-forming), EC 4.2.1.22, 4.4.1.1
   H2O + L-cysteine zwitterion <-> H(+) + L-serine + hydrogen sulfide  (intracellular)
   Genes: BMS_3011
   KEGG R00891

8. L-Serine:glyoxylate aminotransferase, EC 2.6.1.45
   L-serine + glyoxylate <-> glycine + 3-hydroxypyruvate  (intracellular)
   Genes: BMS_2795
   KEGG R00588

9. L-Allothreonine acetaldehyde-lyase, EC 4.1.2.48, 4.1.2.49, 4.1.2.5
   glycine + acetaldehyde <-> L-allothreonine zwitterion  (intracellular)
   Genes: BMS_0732 or MetaCyc_GJBX_710_MONOMER
   KEGG R06171

10. L-threonine acetaldehyde-lyase (glycine-forming), EC 4.1.2.48, 4.1.2.5
   glycine + acetaldehyde <-> L-threonine zwitterion  (intracellular)
   Genes: BMS_0732
   KEGG R00751

11. L-threonine ammonia-lyase (2-oxobutanoate-forming), EC 4.3.1.19
   NH4(+) + 2-oxobutanoate <-> L-threonine zwitterion  (intracellular)
   Genes: BMS_0961
   KEGG R00996

12. O-phospho-L-homoserine phosphate-lyase (adding water;L-threonine-forming), EC 4.2.3.1, 4.2.99.2
   O-phosphonato-L-homoserine(2-) + H2O <-> L-threonine zwitterion + phosphate  (intracellular)
   KEGG R01466

13. L-threonine:NAD+ oxidoreductase, EC 1.1.1.103
   2 H(+) + NADH(2-) + L-2-amino-3-oxobutanoate <-> L-threonine zwitterion + NAD(+)  (intracellular)
   Genes: MetaCyc_GJBX_1138_MONOMER
   KEGG R01465

14. 3-Phospho-D-glycerate:NAD+ 2-oxidoreductase, EC 1.1.1.95
   H(+) + NADH(2-) + 3-phospho-hydroxypyruvate <-> 3-phospho-D-glycerate + NAD(+)  (intracellular)
   Genes: BMS_0397 or BMS_0514 or MetaCyc_GJBX_496_MONOMER
   KEGG R01513

15. 2-Phospho-D-glycerate 2,3-phosphomutase, EC 5.4.2.1, 5.4.2.4
   3-phospho-D-glycerate <-> 2-phospho-D-glycerate  (intracellular)
   Genes: BMS_0442 or BMS_3040 or MetaCyc_GJBX_425_MONOMER or MetaCyc_GJBX_2891_MONOMER
   KEGG R01518

16. dihydrolipoylprotein:NAD+ oxidoreductase, EC 1.8.1.4
   H(+) + NADH(2-) + lipoylprotein <-> dihydrolipoylprotein + NAD(+)  (intracellular)
   Genes: BMS_0671 or BMS_2256
   KEGG R03815

17. S-aminomethyldihydrolipoylprotein:(6S)-tetrahydrofolate aminomethyltransferase (ammonia-forming), EC 2.1.2.10
   NH4(+) + dihydrolipoylprotein + (6R)-5,10-methylenetetrahydrofolate <-> (6S)-5,6,7,8-tetrahydrofolate + S(8)-aminomethyldihydrolipoylprotein  (intracellular)
   Genes: BMS_3344 or BMS_2795
   KEGG R04125

18. glycine:lipoylprotein oxidoreductase (decarboxylating and acceptor-aminomethylating), EC 1.4.4.2
   CO(2) + S(8)-aminomethyldihydrolipoylprotein <-> glycine + lipoylprotein  (intracellular)
   Genes: BMS_1843
   KEGG R03425

19. p-cumic alcohol:NAD+ oxidoreductase, EC 1.2.1.3, 1.2.1.8
   H2O + betaine aldehyde + NAD(+) <-> 2 H(+) + NADH(2-) + betaine  (intracellular)
   Genes: MetaCyc_GJBX_1387_MONOMER
   KEGG R02565

20. ATP:L-aspartate 4-phosphotransferase, EC 2.7.2.4
   ATP + L-aspartate(1-) <-> 4-phosphonato-L-aspartic acid(2-) + ADP  (intracellular)
   Genes: BMS_1743 or MetaCyc_GJBX_1647_MONOMER or MetaCyc_GJBX_2424_MONOMER
   KEGG R00480

21. L-Aspartate-4-semialdehyde:NADP+ oxidoreductase (phosphorylating), EC 1.2.1.11
   H(+) + 4-phosphonato-L-aspartic acid(2-) + NADPH <-> L-aspartate 4-semialdehyde + NADP(+) + phosphate  (intracellular)
   Genes: BMS_1740 or MetaCyc_GJBX_1646_MONOMER
   KEGG R02291

22. L-homoserine:NADP+ oxidoreductase, EC 1.1.1.3
   H(+) + L-aspartate 4-semialdehyde + NADPH <-> L-homoserine zwitterion + NADP(+)  (intracellular)
   Genes: MetaCyc_GJBX_1647_MONOMER
   KEGG R01775

23. ATP:L-homoserine O-phosphotransferase, EC 2.7.1.39
   H(+) + O-phosphonato-L-homoserine(2-) + ADP <-> ATP + L-homoserine zwitterion  (intracellular)
   Genes: BMS_3035 or MetaCyc_GJBX_2886_MONOMER
   KEGG R01771

24. 3-Phosphoserine:2-oxoglutarate aminotransferase, EC 2.6.1.52
   2-oxoglutarate + O-phospho-L-serine <-> 3-phospho-hydroxypyruvate + L-glutamate  (intracellular)
   Genes: BMS_2221 or MetaCyc_GJBX_2105_MONOMER
   KEGG R04173

25. choline:acceptor 1-oxidoreductase, EC 1.1.99.1
   choline + an oxidized electron acceptor <-> AH2 + betaine aldehyde  (intracellular)
   KEGG R01025

26. L-cystathionine cysteine-lyase (deaminating; 2-oxobutanoate-forming), EC 4.4.1.1
   H2O + L-cystathionine dizwitterion <-> NH4(+) + 2-oxobutanoate + L-cysteine zwitterion  (intracellular)
   Genes: MetaCyc_GJBX_2862_MONOMER
   KEGG R01001

27. aminoacetone:oxygen oxidoreductase(deaminating), EC 1.4.3.21, 1.4.3.4
   NH4(+) + hydrogen peroxide + methylglyoxal <-> ammonioacetone + H2O + dioxygen  (intracellular)
   KEGG R02529